Organism: Saccharomyces cerevisiae S288C
Source: YMDB

## Reactions of these enzymes among the pathway's metabolites
1. PA(10:0/14:0) + Hydrogen Ion + Cytidine triphosphate => Pyrophosphate + CDP-DG(10:0/14:0); enzyme: Phosphatidate cytidylyltransferase (CDS1), Phosphatidate cytidylyltransferase, mitochondrial (TAM41)
2. CDP-DG(10:0/14:0) + Glycerol 3-phosphate => PGP(16:0/16:0) + Hydrogen Ion + Cytidine monophosphate; enzyme: CDP-diacylglycerol--glycerol-3-phosphate 3-phosphatidyltransferase (PGS1)
3. PGP(16:0/16:0) + water => phosphate + PG(16:0/16:0); enzyme: Phosphatidylglycerophosphatase GEP4, mitochondrial (GEP4)
4. PG(16:0/16:0) + CDP-DG(18:0/22:0) => Cytidine monophosphate + Hydrogen Ion + CL(10:0/14:0/18:0/22:0); enzyme: Cardiolipin synthase (CRD1)
5. CL(10:0/14:0/18:0/22:0) => 1-MLCL(0:0/14:0/18:0/22:0); enzyme: Cld1p (N1P9W4)
6. 2-MLCL(14:0/18:0/22:0/0:0) => CL(10:0/14:0/18:0/22:0); enzyme: Taz1p (N1NWI7)

## Proteins
Probable 1-acyl-sn-glycerol-3-phosphate acyltransferase (SLC1, YDL052C, P33333); Glycerol-3-phosphate O-acyltransferase 1 (GPT1, YBL011W, P32784); Glycerol-3-phosphate O-acyltransferase 2 (GPT2, YKR067W, P36148); Lysophospholipid acyltransferase (ALE1, YOR175C, Q08548); CDP-diacylglycerol--glycerol-3-phosphate 3-phosphatidyltransferase (PGS1, YCL004W, P25578); Phosphatidate cytidylyltransferase (CDS1, YBR029C, P38221); Cardiolipin synthase (CRD1, YDL142C, Q07560); Lipase 5 (TGL5, YOR081C, Q12043); Lipase 4 (TGL4, YKR089C, P36165); Phosphatidylglycerophosphatase GEP4, mitochondrial (GEP4, YHR100C, P38812); Taz1p (N1NWI7); Cld1p (N1P9W4); Mitochondrial distribution and morphology protein 35 (MDM35, YKL053C-A, O60200); Mitochondrial distribution and morphology protein 10 (MDM10, YAL010C, P18409); Maintenance of mitochondrial morphology protein 1 (MMM1, YLL006W, P41800); Mitochondrial distribution and morphology protein 34 (MDM34, YGL219C, P53083); Phosphatidate cytidylyltransferase, mitochondrial (TAM41, YGR046W, P53230); Protein UPS1, mitochondrial (UPS1, YLR193C, Q05776); Lysophosphatidic acid:oleoyl-CoA acyltransferase 1 (LOA1, YPR139C, Q06508); Mitochondrial distribution and morphology protein 12 (MDM12, YOL009C, Q92328)

## Metabolites
Coenzyme A; Glycerol 3-phosphate; Pyrophosphate; LPA(16:0/0:0); Cytidine triphosphate; Palmityl-CoA; Dihydroxyacetone phosphate; Cytidine monophosphate; NADPH; NADP; hexadec-2-enoyl-CoA; palmitoyl-CoA; hydron; water; phosphate; PA(16:0/16:1(9Z)); CL(10:0/14:0/18:0/22:0); 1-MLCL(0:0/14:0/18:0/22:0); 2-MLCL(14:0/18:0/22:0/0:0); CDP-DG(10:0/14:0); CDP-DG(18:0/22:0); PA(10:0/14:0); PGP(16:0/16:0); PG(16:0/16:0); Glycerone phosphate

Pathway: Cardiolipin Biosynthesis CL(10:0/14:0/18:0/22:0) (PW004137)